A KEGG organism pathway
Organism: Chlamydia psittaci 6BC (Prokaryotes > Bacteria > Chlamydiota > Chlamydia)
Genes are placed on KEGG's reference pathway by orthology. The organism may not use every step.
Only part of this genome's gene assignments is listed here. (part 3 of 3)

[Further reactions]
  3-[(1-Carboxyvinyl)oxy]benzoate <=> 6-Amino-6-deoxyfutalosine. S-Adenosyl-L-methionine + 3-[(1-Carboxyvinyl)oxy]benzoate + H2O <=> 6-Amino-6-deoxyfutalosine + L-Methionine + HCO3- (R10667, EC 2.5.1.120). Catalysed by aminodeoxyfutalosine synthase: CPSIT_0256.
  Dehypoxanthine futalosine <=> Cyclic dehypoxanthine futalosine. Dehypoxanthine futalosine + S-Adenosyl-L-methionine <=> Cyclic dehypoxanthine futalosine + 5'-Deoxyadenosine + L-Methionine (R08588, EC 1.21.98.1). Catalysed by cyclic dehypoxanthinyl futalosine synthase: CPSIT_0903.
  (2R)-3-Sulfolactate <=> 3-Sulfopyruvate. (2R)-3-Sulfolactate + NAD+ <=> 3-Sulfopyruvate + NADH + H+ (R07136, EC 1.1.1.37). Catalysed by malate dehydrogenase: CPSIT_0779.
  L-Tyrosine <=> 3-(4-Hydroxyphenyl)pyruvate. L-Tyrosine + 2-Oxoglutarate <=> 3-(4-Hydroxyphenyl)pyruvate + L-Glutamate (R00734, EC 2.6.1.1). Catalysed by aspartate aminotransferase: CPSIT_0006.
  Dephospho-CoA <=> CoA. ATP + Dephospho-CoA <=> ADP + CoA (R00130, EC 2.7.1.24). Catalysed by dephospho-CoA kinase: coaE (CPSIT_0145).
  8-Amino-7-(carboxyamino)nonanoate <=> Dethiobiotin. 8-Amino-7-(carboxyamino)nonanoate + ATP <=> Dethiobiotin + ADP + Orthophosphate (R12934, EC 6.3.3.3). Catalysed by dethiobiotin synthetase: bioD.
  N-Acetyl-alpha-D-galactosamine 1-phosphate <=> UDP-N-acetyl-D-galactosamine. UTP + N-Acetyl-alpha-D-galactosamine 1-phosphate <=> Diphosphate + UDP-N-acetyl-D-galactosamine (R10183, EC 2.7.7.83). Catalysed by UDP-N-acetylglucosamine/UDP-N-acetylgalactosamine diphosphorylase: CPSIT_0965.
  L-Arginine <=> Agmatine. L-Arginine <=> Agmatine + CO2 (R00566, EC 4.1.1.19). Catalysed by arginine decarboxylase: CPSIT_0775.
  Sulfite <=> Hydrogen sulfide. Hydrogen sulfide + 3 NADP+ + 3 H2O <=> Sulfite + 3 NADPH + 3 H+ (R00858, EC 1.8.1.2). Catalysed by sulfite reductase (NADPH) flavoprotein alpha-component: CPSIT_0219.
  Dihydrolipoylprotein <=> Lipoylprotein. Dihydrolipoylprotein + NAD+ <=> Lipoylprotein + NADH + H+ (R03815, EC 1.8.1.4). Catalysed by dihydrolipoyl dehydrogenase: lpdA.
  Phenylpyruvate <=> L-Phenylalanine. L-Phenylalanine + 2-Oxoglutarate <=> Phenylpyruvate + L-Glutamate (R00694, EC 2.6.1.1). Catalysed by aspartate aminotransferase: CPSIT_0006.
  Starch <=> D-Glucose 1-phosphate. Starch + Orthophosphate <=> Amylose + D-Glucose 1-phosphate (R02111, EC 2.4.1.1). Catalysed by glycogen phosphorylase: glgP (CPSIT_0515); 4-alpha-glucanotransferase: malQ (CPSIT_0495).
  2-Oxoadipate <=> Glutaryl-CoA. 2-Oxoadipate + CoA + NAD+ <=> Glutaryl-CoA + CO2 + NADH + H+ (R01933, EC 1.2.1.-). Catalysed by dihydrolipoyl dehydrogenase: lpdA; 2-oxoglutarate dehydrogenase E2 component (dihydrolipoamide succinyltransferase): CPSIT_0244, sucB.
  Malonyl-[acyl-carrier protein] + Hexadecanoyl-[acp] <=> 3-Oxostearoyl-[acp]. Hexadecanoyl-[acp] + Malonyl-[acyl-carrier protein] <=> 3-Oxostearoyl-[acp] + Acyl-carrier protein + CO2 (R07762, EC 2.3.1.179). Catalysed by 3-oxoacyl-[acyl-carrier-protein] synthase II: fabF.
  3-Oxostearoyl-[acp] <=> (3R)-3-Hydroxyoctadecanoyl-[acyl-carrier protein]. 3-Oxostearoyl-[acp] + NADPH + H+ <=> (3R)-3-Hydroxyoctadecanoyl-[acyl-carrier protein] + NADP+ (R07763, EC 1.1.1.100). Catalysed by 3-oxoacyl-[acyl-carrier protein] reductase: fabG, CPSIT_0761.
  (3R)-3-Hydroxyoctadecanoyl-[acyl-carrier protein] <=> (2E)-Octadecenoyl-[acp]. (3R)-3-Hydroxyoctadecanoyl-[acyl-carrier protein] <=> (2E)-Octadecenoyl-[acp] + H2O (R07764, EC 2.3.1.-, 4.2.1.-). Catalysed by 3-hydroxyacyl-[acyl-carrier-protein] dehydratase: fabZ.
  (2E)-Octadecenoyl-[acp] <=> Octadecanoyl-[acyl-carrier protein]. (2E)-Octadecenoyl-[acp] + NADH + H+ <=> Octadecanoyl-[acyl-carrier protein] + NAD+ (R07765, EC 1.3.1.9). Catalysed by enoyl-[acyl-carrier protein] reductase I: CPSIT_0420.
  Octanoic acid <=> [Lipoyl-carrier protein E2]-N6-octanoyl-L-lysine. ATP + Octanoic acid + Lipoyl-carrier protein E2 <=> [Lipoyl-carrier protein E2]-N6-octanoyl-L-lysine + AMP + Diphosphate (R12429, EC 6.3.1.20). Catalysed by lipoate---protein ligase: CPSIT_0136, CPSIT_0386.
  CoA <=> Acyl-carrier protein. CoA + Apo-[acyl-carrier protein] <=> Adenosine 3',5'-bisphosphate + Acyl-carrier protein (R01625, EC 2.7.8.7). Catalysed by holo-[acyl-carrier protein] synthase: acpS (CPSIT_0508).
  (4R)-4-Hydroxy-2-oxoglutarate <=> L-erythro-4-Hydroxyglutamate. L-erythro-4-Hydroxyglutamate + 2-Oxoglutarate <=> (4R)-4-Hydroxy-2-oxoglutarate + L-Glutamate (R05052, EC 2.6.1.1). Catalysed by aspartate aminotransferase: CPSIT_0006.
  alpha-D-Ribose 1,2-cyclic phosphate 5-phosphate <=> D-Ribose 1,5-bisphosphate. alpha-D-Ribose 1,2-cyclic phosphate 5-phosphate + H2O <=> D-Ribose 1,5-bisphosphate (R10205, EC 3.1.4.55). Catalysed by phosphoribosyl 1,2-cyclic phosphate phosphodiesterase: CPSIT_0290.
  Pyruvate <=> Acetyl-CoA. Pyruvate + CoA + NAD+ <=> Acetyl-CoA + CO2 + NADH + H+ (R00209, EC 1.2.1.104). Catalysed by pyruvate dehydrogenase E1 component subunit alpha: pdhA (CPSIT_0518); pyruvate dehydrogenase E1 component subunit beta: pdhB (CPSIT_0517); dihydrolipoyl dehydrogenase: lpdA; pyruvate dehydrogenase E2 component (dihydrolipoyllysine-residue acetyltransferase): CPSIT_0516.
  L-Cysteate <=> 3-Sulfopyruvate. L-Cysteate + 2-Oxoglutarate <=> 3-Sulfopyruvate + L-Glutamate (R02433, EC 2.6.1.1). Catalysed by aspartate aminotransferase: CPSIT_0006.
  D-Alanine <=> D-Alanyl-D-alanine. ATP + 2 D-Alanine <=> ADP + Orthophosphate + D-Alanyl-D-alanine (R01150, EC 6.3.2.4). Catalysed by D-alanine-D-alanine ligase: murC (CPSIT_0909).
  3-Sulfinylpyruvate <=> 3-Sulfino-L-alanine. 3-Sulfino-L-alanine + 2-Oxoglutarate <=> 3-Sulfinylpyruvate + L-Glutamate (R02619, EC 2.6.1.1). Catalysed by aspartate aminotransferase: CPSIT_0006.
  L-Cysteine + [Enzyme]-cysteine <=> [Enzyme]-S-sulfanylcysteine. [Enzyme]-cysteine + L-Cysteine <=> [Enzyme]-S-sulfanylcysteine + L-Alanine (R07460, EC 2.8.1.7). Catalysed by cysteine desulfurase: CPSIT_0434, CPSIT_0959.
  Mercaptopyruvate <=> L-Cysteine. L-Cysteine + 2-Oxoglutarate <=> Mercaptopyruvate + Glutamate (R00896, EC 2.6.1.1). Catalysed by aspartate aminotransferase: CPSIT_0006.
  Phosphoenolpyruvate <=> Pyruvate. Nucleoside triphosphate + Pyruvate <=> NDP + Phosphoenolpyruvate (R02320, EC 2.7.1.40). Catalysed by pyruvate kinase: pyk.
  2-Oxoglutarate <=> Succinyl-CoA. 2-Oxoglutarate + CoA + NAD+ <=> Succinyl-CoA + CO2 + NADH + H+ (R08549, EC 1.2.1.105). Catalysed by 2-oxoglutarate dehydrogenase E1 component: sucA; dihydrolipoyl dehydrogenase: lpdA; 2-oxoglutarate dehydrogenase E2 component (dihydrolipoamide succinyltransferase): CPSIT_0244, sucB.
  Itaconate <=> Itaconyl-CoA. ATP + Itaconate + CoA <=> ADP + Orthophosphate + Itaconyl-CoA (R02404, EC 6.2.1.5). Catalysed by succinyl-CoA synthetase alpha subunit: CPSIT_0832; succinyl-CoA synthetase beta subunit: CPSIT_0833.
  D-Fructose 6-phosphate <=> D-Fructose 1,6-bisphosphate. Diphosphate + D-Fructose 6-phosphate <=> Orthophosphate + D-Fructose 1,6-bisphosphate (R00764, EC 2.7.1.90). Catalysed by diphosphate-dependent phosphofructokinase: CPSIT_0649.
  GDP <=> GTP. GTP + Pyruvate <=> GDP + Phosphoenolpyruvate (R00430, EC 2.7.1.40). Catalysed by pyruvate kinase: pyk.
  Xanthosine 5'-phosphate <=> Xanthosine. Xanthosine 5'-phosphate + H2O <=> Xanthosine + Orthophosphate (R02719, EC 3.1.3.5). Catalysed by 5'/3'-nucleotidase: surE.
  dGTP <=> dGMP. dGTP + H2O <=> dGMP + Diphosphate (R01855, EC 3.6.1.-). Catalysed by XTP/dITP diphosphohydrolase: CPSIT_1042.
  Deoxyguanosine <=> dGMP. dGMP + H2O <=> Deoxyguanosine + Orthophosphate (R01968, EC 3.1.3.5). Catalysed by 5'/3'-nucleotidase: surE.
  Dihydrofolate <=> Folate. Dihydrofolate + NAD+ <=> Folate + NADH + H+ (R02235, EC 1.5.1.3). Catalysed by dihydrofolate reductase: CPSIT_1058.
  Folate <=> Tetrahydrofolate. Tetrahydrofolate + 2 NAD+ <=> Folate + 2 NADH + 2 H+ (R00937, EC 1.5.1.3). Catalysed by dihydrofolate reductase: CPSIT_1058.
  Folinic acid <=> 5,10-Methenyltetrahydrofolate. ATP + Folinic acid + H+ <=> ADP + Orthophosphate + 5,10-Methenyltetrahydrofolate (R02301, EC 6.3.3.2). Catalysed by 5-formyltetrahydrofolate cyclo-ligase: CPSIT_1054.
  Tetrahydrofolate <=> 10-Formyltetrahydrofolate. L-Methionyl-tRNA + 10-Formyltetrahydrofolate <=> Tetrahydrofolate + N-Formylmethionyl-tRNA (R03940, EC 2.1.2.9). Catalysed by methionyl-tRNA formyltransferase: fmt (CPSIT_0103).
  Folate <=> Tetrahydrofolate. Tetrahydrofolate + 2 NADP+ <=> Folate + 2 NADPH + 2 H+ (R00940, EC 1.5.1.3). Catalysed by dihydrofolate reductase: CPSIT_1058.
  Dihydrofolate <=> Folate. Dihydrofolate + NADP+ <=> Folate + NADPH + H+ (R02236, EC 1.5.1.3). Catalysed by dihydrofolate reductase: CPSIT_1058.
  AMP <=> Adenine. AMP + H2O <=> Adenine + D-Ribose 5-phosphate (R00182, EC 3.2.2.4). Catalysed by AMP nucleosidase: CPSIT_0921.
  Adenosine <=> Adenine. Adenosine + Orthophosphate <=> Adenine + alpha-D-Ribose 1-phosphate (R01561, EC 2.4.2.1). Catalysed by purine-nucleoside/S-methyl-5'-thioadenosine phosphorylase / adenosine deaminase: CPSIT_0457.
  dATP <=> dADP. dATP + Pyruvate <=> dADP + Phosphoenolpyruvate (R01138, EC 2.7.1.40). Catalysed by pyruvate kinase: pyk.
  dADP <=> dAMP. ATP + dAMP <=> ADP + dADP (R01547, EC 2.7.4.3). Catalysed by adenylate kinase: CPSIT_0579.
  dAMP <=> Deoxyadenosine. dAMP + H2O <=> Deoxyadenosine + Orthophosphate (R02088, EC 3.1.3.5). Catalysed by 5'/3'-nucleotidase: surE.
  Dimethylallyl diphosphate <=> tRNA containing 6-isopentenyladenosine. Dimethylallyl diphosphate + tRNA adenine <=> Diphosphate + tRNA containing 6-isopentenyladenosine (R01122, EC 2.5.1.75). Catalysed by tRNA dimethylallyltransferase: miaA (CPSIT_0904).
  3-Methyl-2-oxobutanoic acid <=> L-Valine. L-Valine + H2O + NAD+ <=> 3-Methyl-2-oxobutanoic acid + Ammonia + NADH + H+ (R01434, EC 1.4.1.9). Catalysed by leucine dehydrogenase: CPSIT_0896.
  3-Methyl-2-oxobutanoic acid <=> [Dihydrolipoyllysine-residue (2-methylpropanoyl)transferase] S-(2-methylpropanoyl)dihydrolipoyllysine. 3-Methyl-2-oxobutanoic acid + Enzyme N6-(lipoyl)lysine <=> [Dihydrolipoyllysine-residue (2-methylpropanoyl)transferase] S-(2-methylpropanoyl)dihydrolipoyllysine + CO2 (R01701, EC 1.2.4.4). Catalysed by 2-oxoisovalerate dehydrogenase E1 component: CPSIT_0356.
  2-Oxobutanoate <=> 2-(alpha-Hydroxypropyl)thiamine diphosphate. 2-Oxobutanoate + Thiamin diphosphate <=> 2-(alpha-Hydroxypropyl)thiamine diphosphate + CO2 (R10996, EC 1.2.4.4). Catalysed by 2-oxoisovalerate dehydrogenase E1 component: CPSIT_0356.
  2-(alpha-Hydroxypropyl)thiamine diphosphate <=> Enzyme N6-(S-propyldihydrolipoyl)lysine. 2-(alpha-Hydroxypropyl)thiamine diphosphate + Enzyme N6-(lipoyl)lysine <=> Enzyme N6-(S-propyldihydrolipoyl)lysine + Thiamin diphosphate (R10997, EC 1.2.4.4). Catalysed by 2-oxoisovalerate dehydrogenase E1 component: CPSIT_0356.
  (S)-3-Methyl-2-oxopentanoic acid <=> L-Isoleucine. L-Isoleucine + NAD+ + H2O <=> (S)-3-Methyl-2-oxopentanoic acid + Ammonia + NADH + H+ (R02196, EC 1.4.1.9). Catalysed by leucine dehydrogenase: CPSIT_0896.
  (S)-3-Methyl-2-oxopentanoic acid <=> [Dihydrolipoyllysine-residue (2-methylpropanoyl)transferase] S-(2-methylbutanoyl)dihydrolipoyllysine. (S)-3-Methyl-2-oxopentanoic acid + Enzyme N6-(lipoyl)lysine <=> [Dihydrolipoyllysine-residue (2-methylpropanoyl)transferase] S-(2-methylbutanoyl)dihydrolipoyllysine + CO2 (R04225, EC 1.2.4.4). Catalysed by 2-oxoisovalerate dehydrogenase E1 component: CPSIT_0356.
  D-Fructose 1-phosphate <=> Glycerone phosphate. D-Fructose 1-phosphate <=> Glycerone phosphate + D-Glyceraldehyde (R02568, EC 4.1.2.13). Catalysed by fructose-bisphosphate aldolase, class I: CPSIT_0540.
  CTP <=> CMP. CTP + H2O <=> CMP + Diphosphate (R00515, EC 3.6.1.-). Catalysed by nucleoside triphosphate pyrophosphatase: maf (CPSIT_0346).
  CMP <=> Cytidine. CMP + H2O <=> Cytidine + Orthophosphate (R00511, EC 3.1.3.5). Catalysed by 5'/3'-nucleotidase: surE.
  CDP <=> CMP. ATP + CMP <=> ADP + CDP (R00512, EC 2.7.4.25). Catalysed by CMP/dCMP kinase: cmk (CPSIT_0196).
  dCTP <=> dUTP. dCTP + H2O <=> dUTP + Ammonia (R02325, EC 3.5.4.13). Catalysed by dCTP deaminase: dcd (CPSIT_0438).
  dUDP <=> dUMP. ATP + dUMP <=> ADP + dUDP (R02098, EC 2.7.4.9). Catalysed by dTMP kinase: tmk.
  L-Serine <=> 5,10-Methylenetetrahydromethanopterin. L-Serine + 5,6,7,8-Tetrahydromethanopterin <=> 5,10-Methylenetetrahydromethanopterin + Glycine + H2O (R09099, EC 2.1.2.1). Catalysed by glycine hydroxymethyltransferase: CPSIT_0250.
  Uroporphyrinogen I <=> Coproporphyrinogen I. Uroporphyrinogen I <=> Coproporphyrinogen I + 4 CO2 (R04972, EC 4.1.1.37). Catalysed by uroporphyrinogen decarboxylase: CPSIT_0925.
  UMP <=> UTP. UTP + H2O <=> UMP + Diphosphate (R00662, EC 3.6.1.-). Catalysed by nucleoside triphosphate pyrophosphatase: maf.
  UMP <=> Uridine. UMP + H2O <=> Uridine + Orthophosphate (R00963, EC 3.1.3.5). Catalysed by 5'/3'-nucleotidase: surE.
  Thiamin diphosphate <=> Thiamin triphosphate. Thiamin diphosphate + ADP <=> Thiamin triphosphate + AMP (R11319, EC 2.7.4.3). Catalysed by adenylate kinase: CPSIT_0579.
  2-Polyprenyl-6-methoxy-1,4-benzoquinone <=> 2-Polyprenyl-3-methyl-6-methoxy-1,4-benzoquinone. 2-Polyprenyl-6-methoxy-1,4-benzoquinone + S-Adenosyl-L-methionine <=> 2-Polyprenyl-3-methyl-6-methoxy-1,4-benzoquinone + S-Adenosyl-L-homocysteine (R08774). Catalysed by demethylmenaquinone methyltransferase / 2-methoxy-6-polyprenyl-1,4-benzoquinol methylase: CPSIT_0254.
  Links Ubiquinol and Ubiquinone. 2 Ubiquinol + Oxygen + 4 H+ <=> 2 Ubiquinone + 2 H2O + 4 H+ (R11325, EC 7.1.1.7). Catalysed by cytochrome bd ubiquinol oxidase subunit I: CPSIT_0713; cytochrome bd ubiquinol oxidase subunit II: cydB (CPSIT_0712).
  meso-2,6-Diaminoheptanedioate <=> UDP-N-acetylmuramoyl-L-alanyl-gamma-D-glutamyl-meso-2,6-diaminopimelate. ATP + UDP-N-acetylmuramoyl-L-alanyl-D-glutamate + meso-2,6-Diaminoheptanedioate <=> ADP + Orthophosphate + UDP-N-acetylmuramoyl-L-alanyl-gamma-D-glutamyl-meso-2,6-diaminopimelate (R02788, EC 6.3.2.13). Catalysed by UDP-N-acetylmuramoyl-L-alanyl-D-glutamate--2,6-diaminopimelate ligase: CPSIT_0406.
  UDP-N-acetylmuramoyl-L-alanyl-gamma-D-glutamyl-meso-2,6-diaminopimelate <=> UDP-N-acetylmuramoyl-L-alanyl-D-glutamyl-6-carboxy-L-lysyl-D-alanyl-D-alanine. ATP + UDP-N-acetylmuramoyl-L-alanyl-gamma-D-glutamyl-meso-2,6-diaminopimelate + D-Alanyl-D-alanine <=> ADP + Orthophosphate + UDP-N-acetylmuramoyl-L-alanyl-D-glutamyl-6-carboxy-L-lysyl-D-alanyl-D-alanine (R04617, EC 6.3.2.10). Catalysed by UDP-N-acetylmuramoyl-tripeptide--D-alanyl-D-alanine ligase: murF (CPSIT_0915).
  UDP-N-acetylmuramoyl-L-alanyl-D-glutamyl-6-carboxy-L-lysyl-D-alanyl-D-alanine <=> Undecaprenyl-diphospho-N-acetylmuramoyl-L-alanyl-D-glutamyl-meso-2,6-diaminopimeloyl-D-alanyl-D-alanine. UDP-N-acetylmuramoyl-L-alanyl-D-glutamyl-6-carboxy-L-lysyl-D-alanyl-D-alanine + di-trans,poly-cis-Undecaprenyl phosphate <=> UMP + Undecaprenyl-diphospho-N-acetylmuramoyl-L-alanyl-D-glutamyl-meso-2,6-diaminopimeloyl-D-alanyl-D-alanine (R05630, EC 2.7.8.13). Catalysed by phospho-N-acetylmuramoyl-pentapeptide-transferase: mraY (CPSIT_0914).
  Undecaprenyl-diphospho-N-acetylmuramoyl-L-alanyl-D-glutamyl-meso-2,6-diaminopimeloyl-D-alanyl-D-alanine <=> Undecaprenyl-diphospho-N-acetylmuramoyl-(N-acetylglucosamine)-L-alanyl-D-glutamyl-meso-2,6-diaminopimeloyl-D-alanyl-D-alanine. Undecaprenyl-diphospho-N-acetylmuramoyl-L-alanyl-D-glutamyl-meso-2,6-diaminopimeloyl-D-alanyl-D-alanine + UDP-N-acetyl-alpha-D-glucosamine <=> Undecaprenyl-diphospho-N-acetylmuramoyl-(N-acetylglucosamine)-L-alanyl-D-glutamyl-meso-2,6-diaminopimeloyl-D-alanyl-D-alanine + UDP (R05032, EC 2.4.1.227). Catalysed by UDP-N-acetylglucosamine--N-acetylmuramyl-(pentapeptide) pyrophosphoryl-undecaprenol N-acetylglucosamine transferase: CPSIT_0910.
  Nicotinate D-ribonucleotide <=> Nicotinate D-ribonucleoside. Nicotinate D-ribonucleotide + H2O <=> Nicotinate D-ribonucleoside + Orthophosphate (R03346, EC 3.1.3.5). Catalysed by 5'/3'-nucleotidase: surE.
  dGDP <=> dGTP. dGTP + Pyruvate <=> dGDP + Phosphoenolpyruvate (R01858, EC 2.7.1.40). Catalysed by pyruvate kinase: pyk.
  dGDP <=> dGMP. ATP + dGMP <=> ADP + dGDP (R02090, EC 2.7.4.8). Catalysed by guanylate kinase: gmk.
  dCDP <=> dCMP. ATP + dCMP <=> ADP + dCDP (R01665, EC 2.7.4.25). Catalysed by CMP/dCMP kinase: cmk.
  4-Methyl-2-oxopentanoate <=> L-Leucine. L-Leucine + H2O + NAD+ <=> 4-Methyl-2-oxopentanoate + Ammonia + NADH + H+ (R01088, EC 1.4.1.9). Catalysed by leucine dehydrogenase: CPSIT_0896.
  Links Enzyme N6-(lipoyl)lysine + 4-Methyl-2-oxopentanoate and [Dihydrolipoyllysine-residue (2-methylpropanoyl)transferase] S-(3-methylbutanoyl)dihydrolipoyllysine. 4-Methyl-2-oxopentanoate + Enzyme N6-(lipoyl)lysine <=> [Dihydrolipoyllysine-residue (2-methylpropanoyl)transferase] S-(3-methylbutanoyl)dihydrolipoyllysine + CO2 (R01702, EC 1.2.4.4). Catalysed by 2-oxoisovalerate dehydrogenase E1 component: CPSIT_0356.
  dTTP <=> dTMP. dTTP + H2O <=> dTMP + Diphosphate (R11323, EC 3.6.1.-). Catalysed by nucleoside triphosphate pyrophosphatase: maf.
  Thymidine <=> dTMP. dTMP + H2O <=> Thymidine + Orthophosphate (R01569, EC 3.1.3.5). Catalysed by 5'/3'-nucleotidase: surE.
  7,8-Diaminononanoate <=> 8-Amino-7-(carboxyamino)nonanoate. 7,8-Diaminononanoate + CO2 <=> 8-Amino-7-(carboxyamino)nonanoate (R12933, EC 6.3.3.3). Catalysed by dethiobiotin synthetase: bioD.
  Biotin <=> Biotinyl-5'-AMP. ATP + Biotin <=> Diphosphate + Biotinyl-5'-AMP (R01074, EC 6.3.4.15). Catalysed by BirA family transcriptional regulator, biotin operon repressor / biotin---[acetyl-CoA-carboxylase] ligase: CPSIT_0955.
  Biotinyl-5'-AMP <=> Holo-[carboxylase]. Biotinyl-5'-AMP + Apo-[carboxylase] <=> AMP + Holo-[carboxylase] (R05145, EC 6.3.4.15). Catalysed by BirA family transcriptional regulator, biotin operon repressor / biotin---[acetyl-CoA-carboxylase] ligase: CPSIT_0955.
  Maltose <=> D-Glucose. Amylose + n D-Glucose <=> n Maltose (R05196, EC 2.4.1.25). Catalysed by 4-alpha-glucanotransferase: malQ.
  Tetrahydrobiopterin <=> 7,8-Dihydrobiopterin. Tetrahydrobiopterin + NADP+ <=> 7,8-Dihydrobiopterin + NADPH + H+ (R11765, EC 1.5.1.3). Catalysed by dihydrofolate reductase: CPSIT_1058.
  Reduced FMN <=> Prenylated FMNH2. Dimethylallyl phosphate + Reduced FMN <=> Prenylated FMNH2 + Orthophosphate (R11225, EC 2.5.1.129). Catalysed by flavin prenyltransferase: CPSIT_0559.
  D-Tagatose 6-phosphate <=> D-Tagatose 1,6-bisphosphate. D-Tagatose 6-phosphate + ATP <=> D-Tagatose 1,6-bisphosphate + ADP (R03236, EC 2.7.1.11). Catalysed by 6-phosphofructokinase 1: CPSIT_0647.
  D-Tagatose 6-phosphate <=> D-Tagatose 1,6-bisphosphate. CTP + D-Tagatose 6-phosphate <=> CDP + D-Tagatose 1,6-bisphosphate (R03237, EC 2.7.1.11). Catalysed by 6-phosphofructokinase 1: CPSIT_0647.
  D-Tagatose 6-phosphate <=> D-Tagatose 1,6-bisphosphate. UTP + D-Tagatose 6-phosphate <=> UDP + D-Tagatose 1,6-bisphosphate (R03238, EC 2.7.1.11). Catalysed by 6-phosphofructokinase 1: CPSIT_0647.
  D-Tagatose 6-phosphate <=> D-Tagatose 1,6-bisphosphate. ITP + D-Tagatose 6-phosphate <=> IDP + D-Tagatose 1,6-bisphosphate (R03239, EC 2.7.1.11). Catalysed by 6-phosphofructokinase 1: CPSIT_0647.
  3'-Phosphoadenylyl sulfate <=> Adenylyl sulfate. 3'-Phosphoadenylyl sulfate + H2O <=> Adenylyl sulfate + Orthophosphate (R00508, EC 3.1.3.7). Catalysed by 3'(2'), 5'-bisphosphate nucleotidase: CPSIT_0895.
  sn-Glycerol 3-phosphate <=> Glycerone phosphate. sn-Glycerol 3-phosphate + NAD+ <=> Glycerone phosphate + NADH + H+ (R00842, EC 1.1.1.94). Catalysed by glycerol-3-phosphate dehydrogenase (NAD(P)+): CPSIT_0966.
  sn-Glycerol 3-phosphate <=> Glycerone phosphate. sn-Glycerol 3-phosphate + NADP+ <=> Glycerone phosphate + NADPH + H+ (R00844, EC 1.1.1.94). Catalysed by glycerol-3-phosphate dehydrogenase (NAD(P)+): CPSIT_0966.
  CDP-diacylglycerol <=> Phosphatidylglycerophosphate. CDP-diacylglycerol + sn-Glycerol 3-phosphate <=> CMP + Phosphatidylglycerophosphate (R01801, EC 2.7.8.5). Catalysed by CDP-diacylglycerol---glycerol-3-phosphate 3-phosphatidyltransferase: CPSIT_0141, CPSIT_0873.
  D-Glucose 6-phosphate <=> D-Fructose 6-phosphate (R00771, EC 5.3.1.9). Catalysed by glucose-6-phosphate isomerase: CPSIT_0781.
  Cys-Gly <=> Glycine + L-Cysteine. Cys-Gly + H2O <=> L-Cysteine + Glycine (R00899, EC 3.4.11.1). Catalysed by leucyl aminopeptidase: CPSIT_0445.
  R-S-Cysteinylglycine <=> S-Substituted L-cysteine. R-S-Cysteinylglycine + H2O <=> S-Substituted L-cysteine + Glycine (R04951, EC 3.4.11.1). Catalysed by leucyl aminopeptidase: CPSIT_0445.
  ITP <=> IMP. ITP + H2O <=> IMP + Diphosphate (R00720, EC 3.6.1.66). Catalysed by XTP/dITP diphosphohydrolase: CPSIT_1042.
  ITP <=> IDP. ATP + IDP <=> ADP + ITP (R00722, EC 2.7.4.6). Catalysed by nucleoside-diphosphate kinase: CPSIT_0135.
  Acyl-[acyl-carrier protein] <=> trans-2,3-Dehydroacyl-[acyl-carrier protein]. Acyl-[acyl-carrier protein] + NADP+ <=> trans-2,3-Dehydroacyl-[acyl-carrier protein] + NADPH + H+ (R01404, EC 1.3.1.10). Catalysed by enoyl-[acyl-carrier protein] reductase I: CPSIT_0420.
  Deoxycytidine <=> dCMP. dCMP + H2O <=> Deoxycytidine + Orthophosphate (R01664, EC 3.1.3.5). Catalysed by 5'/3'-nucleotidase: surE.
  Nicotinamide-beta-riboside <=> Nicotinamide D-ribonucleotide. Nicotinamide D-ribonucleotide + H2O <=> Nicotinamide-beta-riboside + Orthophosphate (R02323, EC 3.1.3.5). Catalysed by 5'/3'-nucleotidase: surE.
  Deoxyuridine <=> dUMP. dUMP + H2O <=> Deoxyuridine + Orthophosphate (R02102, EC 3.1.3.5). Catalysed by 5'/3'-nucleotidase: surE.
  beta-D-Fructose 6-phosphate <=> alpha-D-Glucose 6-phosphate. alpha-D-Glucose 6-phosphate <=> beta-D-Fructose 6-phosphate (R02740, EC 5.3.1.9). Catalysed by glucose-6-phosphate isomerase: CPSIT_0781.
  3-Oxoacyl-[acyl-carrier protein] <=> (3R)-3-Hydroxyacyl-[acyl-carrier protein]. (3R)-3-Hydroxyacyl-[acyl-carrier protein] + NADP+ <=> 3-Oxoacyl-[acyl-carrier protein] + NADPH + H+ (R02767, EC 1.1.1.100). Catalysed by 3-oxoacyl-[acyl-carrier protein] reductase: fabG, CPSIT_0761.
  (3R)-3-Hydroxyacyl-[acyl-carrier protein] <=> trans-2,3-Dehydroacyl-[acyl-carrier protein]. (3R)-3-Hydroxyacyl-[acyl-carrier protein] <=> trans-2,3-Dehydroacyl-[acyl-carrier protein] + H2O (R10208, EC 4.2.1.59). Catalysed by 3-hydroxyacyl-[acyl-carrier-protein] dehydratase: fabZ.
  UDP-N-acetylmuramoyl-L-alanine <=> UDP-N-acetylmuramoyl-L-alanyl-D-glutamate. ATP + UDP-N-acetylmuramoyl-L-alanine + D-Glutamate <=> ADP + Orthophosphate + UDP-N-acetylmuramoyl-L-alanyl-D-glutamate (R02783, EC 6.3.2.9). Catalysed by UDP-N-acetylmuramoylalanine--D-glutamate ligase: murD (CPSIT_0913).
  UDP-N-acetylmuramoyl-L-alanyl-gamma-D-glutamyl-L-lysine <=> UDPMurNAc(oyl-L-Ala-D-gamma-Glu-L-Lys-D-Ala-D-Ala). ATP + UDP-N-acetylmuramoyl-L-alanyl-gamma-D-glutamyl-L-lysine + D-Alanyl-D-alanine <=> ADP + Orthophosphate + UDPMurNAc(oyl-L-Ala-D-gamma-Glu-L-Lys-D-Ala-D-Ala) (R04573, EC 6.3.2.10). Catalysed by UDP-N-acetylmuramoyl-tripeptide--D-alanyl-D-alanine ligase: murF.
  UDPMurNAc(oyl-L-Ala-D-gamma-Glu-L-Lys-D-Ala-D-Ala) <=> MurAc(oyl-L-Ala-D-gamma-Glu-L-Lys-D-Ala-D-Ala)-diphospho-undecaprenol. UDPMurNAc(oyl-L-Ala-D-gamma-Glu-L-Lys-D-Ala-D-Ala) + di-trans,poly-cis-Undecaprenyl phosphate <=> UMP + MurAc(oyl-L-Ala-D-gamma-Glu-L-Lys-D-Ala-D-Ala)-diphospho-undecaprenol (R05629, EC 2.7.8.13). Catalysed by phospho-N-acetylmuramoyl-pentapeptide-transferase: mraY.
  MurAc(oyl-L-Ala-D-gamma-Glu-L-Lys-D-Ala-D-Ala)-diphospho-undecaprenol <=> Undecaprenyl-diphospho-N-acetylmuramoyl-(N-acetylglucosamine)-L-alanyl-gamma-D-glutamyl-L-lysyl-D-alanyl-D-alanine. MurAc(oyl-L-Ala-D-gamma-Glu-L-Lys-D-Ala-D-Ala)-diphospho-undecaprenol + UDP-N-acetyl-alpha-D-glucosamine <=> Undecaprenyl-diphospho-N-acetylmuramoyl-(N-acetylglucosamine)-L-alanyl-gamma-D-glutamyl-L-lysyl-D-alanyl-D-alanine + UDP (R05662, EC 2.4.1.227). Catalysed by UDP-N-acetylglucosamine--N-acetylmuramyl-(pentapeptide) pyrophosphoryl-undecaprenol N-acetylglucosamine transferase: CPSIT_0910.
  XTP <=> Xanthosine 5'-phosphate. XTP + H2O <=> Xanthosine 5'-phosphate + Diphosphate (R02720, EC 3.6.1.66). Catalysed by XTP/dITP diphosphohydrolase: CPSIT_1042.
  UDP-N-acetylmuramoyl-L-alanine <=> UDP-N-acetylmuramate. ATP + UDP-N-acetylmuramate + L-Alanine <=> ADP + Orthophosphate + UDP-N-acetylmuramoyl-L-alanine (R03193, EC 6.3.2.8). Catalysed by UDP-N-acetylmuramate--alanine ligase: murC.
  3'-AMP <=> Adenosine. 3'-AMP + H2O <=> Adenosine + Orthophosphate (R01562, EC 3.1.3.6). Catalysed by 5'/3'-nucleotidase: surE.
  3'-UMP <=> Uridine. 3'-UMP + H2O <=> Uridine + Orthophosphate (R01877, EC 3.1.3.6). Catalysed by 5'/3'-nucleotidase: surE.
  L-Selenocysteine <=> L-Alanine + Hydrogen selenide. L-Selenocysteine + Reduced acceptor <=> Hydrogen selenide + L-Alanine + Acceptor (R03599, EC 4.4.1.16). Catalysed by cysteine desulfurase / selenocysteine lyase: sufS (CPSIT_0064).
  Glutaminyl-tRNA <=> L-Glutamyl-tRNA(Gln). Glutaminyl-tRNA + L-Glutamate + Orthophosphate + ADP <=> L-Glutamyl-tRNA(Gln) + L-Glutamine + ATP + H2O (R03905, EC 6.3.5.7). Catalysed by aspartyl-tRNA(Asn)/glutamyl-tRNA(Gln) amidotransferase subunit A: gatA (CPSIT_0319); aspartyl-tRNA(Asn)/glutamyl-tRNA(Gln) amidotransferase subunit B: CPSIT_0320; aspartyl-tRNA(Asn)/glutamyl-tRNA(Gln) amidotransferase subunit C: gatC (CPSIT_0318).
  3'-CMP <=> Cytidine. 3'-CMP + H2O <=> Cytidine + Orthophosphate (R02370, EC 3.1.3.6). Catalysed by 5'/3'-nucleotidase: surE.
  L-Selenomethionine <=> Selenomethionyl-tRNA(Met). ATP + L-Selenomethionine + tRNA(Met) <=> AMP + Diphosphate + Selenomethionyl-tRNA(Met) (R04773, EC 6.1.1.10). Catalysed by methionyl-tRNA synthetase: metG (CPSIT_0693).
  Guanosine 3'-phosphate <=> Guanosine. Guanosine 3'-phosphate + H2O <=> Guanosine + Orthophosphate (R02148, EC 3.1.3.6). Catalysed by 5'/3'-nucleotidase: surE.
  (R)-Lipoate <=> Lipoyl-AMP. ATP + (R)-Lipoate <=> Diphosphate + Lipoyl-AMP (R07770, EC 6.3.1.20). Catalysed by lipoate---protein ligase: CPSIT_0136, CPSIT_0386.
  (R)-Lipoate <=> Enzyme N6-(lipoyl)lysine. ATP + (R)-Lipoate + [Lipoyl-carrier protein]-L-lysine <=> Protein N6-(lipoyl)lysine + AMP + Diphosphate (R11143, EC 6.3.1.20). Catalysed by lipoate---protein ligase: CPSIT_0136, CPSIT_0386.
  H. pylori KDO2-lipid IVA <=> Stearoyl-KDO2-lipid IVA. Octadecanoyl-[acyl-carrier protein] + H. pylori KDO2-lipid IVA <=> Stearoyl-KDO2-lipid IVA + Acyl-carrier protein (R12193, EC 2.3.1.-). Catalysed by Kdo2-lipid IVA lauroyltransferase/acyltransferase: CPSIT_0716.
  Acyl-[acyl-carrier protein] <=> Acyl phosphate. Acyl-[acyl-carrier protein] + Orthophosphate <=> Acyl phosphate + Acyl-carrier protein (R12240, EC 2.3.1.274). Catalysed by phosphate acyltransferase: plsX (CPSIT_0857).
  (R)-Lipoate <=> Lipoylprotein. ATP + (R)-Lipoate + Glycine cleavage system H <=> Lipoylprotein + AMP + Diphosphate (R12433, EC 6.3.1.20). Catalysed by lipoate---protein ligase: CPSIT_0136, CPSIT_0386.
  Dihydrolipoate <=> Dihydrolipoyl-AMP. ATP + Dihydrolipoate <=> Dihydrolipoyl-AMP + Diphosphate (R12434). Catalysed by lipoate---protein ligase: CPSIT_0136, CPSIT_0386.
  Acyl-[acyl-carrier protein] + Malonyl-[acyl-carrier protein] <=> 3-Oxoacyl-[acyl-carrier protein] + CO2 + Acyl-carrier protein (R02768, EC 2.3.1.179). Catalysed by 3-oxoacyl-[acyl-carrier-protein] synthase II: fabF.

[Other genes on the map]
  atpA (CPSIT_0727): V-type ATP synthase subunit A [K02117; EC 7.1.2.2, 7.2.2.1]
  CPSIT_0725: V-type ATPase subunit D [K02120]
  CPSIT_0729: V-type ATP synthase subunit E [K02121]
  CPSIT_0724: V-type ATPase subunit I [K02123]
  CPSIT_0723: V-type sodium ATPase subunit K [K02124]
  CPSIT_0403: putative penicillin binding protein [K03587; EC 3.4.16.4]
  CPSIT_0079: D-alanyl-D-alanine carboxypeptidase [K07258; EC 3.4.16.4]

The pathway described above: Metabolic pathways - Chlamydia psittaci 6BC
KEGG pathway chp01100

[Modules complete in this genome]
  Shikimate pathway, phosphoenolpyruvate + erythrose-4P => chorismate (M00022)
  Guanine ribonucleotide biosynthesis, IMP => GDP,GTP (M00050)
  Pyrimidine ribonucleotide biosynthesis, UMP => UDP/UTP,CDP/CTP (M00052)
  Deoxyribonucleotide biosynthesis, ADP/GDP/CDP/UDP => dATP/dGTP/dCTP/dUTP (M00053)
  Citrate cycle, second carbon oxidation, 2-oxoglutarate => oxaloacetate (M00011)
  Glycolysis, core module involving three-carbon compounds (M00002)
  Pentose phosphate pathway (Pentose phosphate cycle) (M00004)
  Pentose phosphate pathway, oxidative phase, glucose-6P => ribulose-5P (M00006)
  Pentose phosphate pathway, non-oxidative phase, fructose-6P => ribose-5P (M00007)
  Heme biosynthesis, plants and bacteria, glutamate => heme (M00121)
  Biotin biosynthesis, pimeloyl-ACP/CoA => biotin (M00123)
  Fatty acid biosynthesis, initiation (M00082)
  Fatty acid biosynthesis, elongation (M00083)
  Pyruvate oxidation, pyruvate => acetyl-CoA (M00307)
  Phosphatidylethanolamine (PE) biosynthesis, PA => PS => PE (M00093)
  Glycogen biosynthesis, glucose-1P => glycogen/starch (M00854)
  UDP-GlcNAc biosynthesis, prokaryotes, Fru-6P => UDP-GlcNAc (M00909)

[Related pathways]
  Glycolysis / Gluconeogenesis; Citrate cycle (TCA cycle); Pentose phosphate pathway; Fructose and mannose metabolism; Fatty acid biosynthesis; Ubiquinone and other terpenoid-quinone biosynthesis; Oxidative phosphorylation; Purine metabolism; Pyrimidine metabolism; Alanine, aspartate and glutamate metabolism; Glycine, serine and threonine metabolism; Monobactam biosynthesis; Cysteine and methionine metabolism; Valine, leucine and isoleucine degradation; Valine, leucine and isoleucine biosynthesis; Lysine biosynthesis; Lysine degradation; Arginine and proline metabolism; Phenylalanine, tyrosine and tryptophan biosynthesis; Selenocompound metabolism; D-Amino acid metabolism; Glutathione metabolism; Starch and sucrose metabolism; Amino sugar and nucleotide sugar metabolism; Lipopolysaccharide biosynthesis; O-Antigen nucleotide sugar biosynthesis; Peptidoglycan biosynthesis; Glycerolipid metabolism; Glycerophospholipid metabolism; Pyruvate metabolism; Glyoxylate and dicarboxylate metabolism; Propanoate metabolism; One carbon pool by folate; Methane metabolism; Carbon fixation by Calvin cycle; Other carbon fixation pathways; Thiamine metabolism; Riboflavin metabolism; Nicotinate and nicotinamide metabolism; Pantothenate and CoA biosynthesis; Biotin metabolism; Lipoic acid metabolism; Folate biosynthesis; Porphyrin metabolism; Terpenoid backbone biosynthesis; Sulfur metabolism
